A KEGG organism pathway
Organism: Nocardia terpenica (Prokaryotes > Bacteria > Actinomycetota > Nocardia)
Projected from a reference pathway through KEGG orthologs, so not all of it need apply to this organism.

## Reaction sequence 1
1. Pyruvate => (S)-2-Acetolactate. (S)-2-Acetolactate + CO2 <=> 2 Pyruvate (R00226, EC 2.2.1.6). Catalysed by acetolactate synthase I/II/III large subunit: CRH09_05290, CRH09_28505, CRH09_38700; acetolactate synthase I/III small subunit: CRH09_28500.
2. (S)-2-Acetolactate <=> 3-Hydroxy-3-methyl-2-oxobutanoic acid (R05071, EC 1.1.1.86). Catalysed by ketol-acid reductoisomerase: CRH09_28495.
3. 3-Hydroxy-3-methyl-2-oxobutanoic acid => (R)-2,3-Dihydroxy-3-methylbutanoate. (R)-2,3-Dihydroxy-3-methylbutanoate + NADP+ <=> 3-Hydroxy-3-methyl-2-oxobutanoic acid + NADPH + H+ (R04440, EC 1.1.1.86). Catalysed by ketol-acid reductoisomerase: CRH09_28495.
  Alternative to steps 2-3: (S)-2-Acetolactate => (R)-2,3-Dihydroxy-3-methylbutanoate. (R)-2,3-Dihydroxy-3-methylbutanoate + NADP+ <=> (S)-2-Acetolactate + NADPH + H+ (R04439, EC 1.1.1.86). Catalysed by ketol-acid reductoisomerase: CRH09_28495.
4. (R)-2,3-Dihydroxy-3-methylbutanoate => 3-Methyl-2-oxobutanoic acid. (R)-2,3-Dihydroxy-3-methylbutanoate <=> 3-Methyl-2-oxobutanoic acid + H2O (R04441, EC 4.2.1.9). Catalysed by dihydroxy-acid dehydratase: CRH09_28515.
5. 3-Methyl-2-oxobutanoic acid <=> L-Valine. L-Valine + 2-Oxoglutarate <=> 3-Methyl-2-oxobutanoic acid + L-Glutamate (R01214, EC 2.6.1.42). Catalysed by branched-chain amino acid aminotransferase: CRH09_12320.
6. New starting compound: 2-Oxobutanoate => (S)-2-Aceto-2-hydroxybutanoate. Pyruvate + 2-Oxobutanoate <=> (S)-2-Aceto-2-hydroxybutanoate + CO2 (R08648, EC 2.2.1.6). Catalysed by acetolactate synthase I/II/III large subunit: CRH09_05290, CRH09_28505, CRH09_38700; acetolactate synthase I/III small subunit: CRH09_28500.
7. (S)-2-Aceto-2-hydroxybutanoate <=> (R)-3-Hydroxy-3-methyl-2-oxopentanoate (R05069, EC 1.1.1.86). Catalysed by ketol-acid reductoisomerase: CRH09_28495.
8. (R)-3-Hydroxy-3-methyl-2-oxopentanoate => (R)-2,3-Dihydroxy-3-methylpentanoate. (R)-2,3-Dihydroxy-3-methylpentanoate + NADP+ <=> (R)-3-Hydroxy-3-methyl-2-oxopentanoate + NADPH + H+ (R05068, EC 1.1.1.86). Catalysed by ketol-acid reductoisomerase: CRH09_28495.
9. (R)-2,3-Dihydroxy-3-methylpentanoate => (S)-3-Methyl-2-oxopentanoic acid. (R)-2,3-Dihydroxy-3-methylpentanoate <=> (S)-3-Methyl-2-oxopentanoic acid + H2O (R05070, EC 4.2.1.9). Catalysed by dihydroxy-acid dehydratase: CRH09_28515.
10. (S)-3-Methyl-2-oxopentanoic acid <=> L-Isoleucine. L-Isoleucine + 2-Oxoglutarate <=> (S)-3-Methyl-2-oxopentanoic acid + L-Glutamate (R02199, EC 2.6.1.42). Catalysed by branched-chain amino acid aminotransferase: CRH09_12320.

## Reaction sequence 2
1. Oxaloacetate + Acetyl-CoA => Citrate. Citrate + CoA <=> Acetyl-CoA + H2O + Oxaloacetate (R00351, EC 2.3.3.1, 2.3.3.5). Catalysed by citrate synthase: CRH09_04185, CRH09_04195, CRH09_18720, CRH09_18725, CRH09_34530.
2. Citrate => Isocitrate. Citrate <=> cis-Aconitate + H2O (R01325, EC 4.2.1.3). Catalysed by aconitate hydratase: acnA (CRH09_21645). Then: Isocitrate <=> cis-Aconitate + H2O (R01900, EC 4.2.1.3). Catalysed by aconitate hydratase: acnA. Alternatively: Citrate <=> Isocitrate (R01324, EC 4.2.1.3). Catalysed by aconitate hydratase: acnA.
3. Isocitrate => 2-Oxoglutarate. Isocitrate + NADP+ <=> Oxalosuccinate + NADPH + H+ (R01899, EC 1.1.1.42). Catalysed by isocitrate dehydrogenase: CRH09_06125. Then: Oxalosuccinate <=> 2-Oxoglutarate + CO2 (R00268, EC 1.1.1.42). Catalysed by isocitrate dehydrogenase: CRH09_06125. Alternatively: Isocitrate + NADP+ <=> 2-Oxoglutarate + CO2 + NADPH + H+ (R00267, EC 1.1.1.42). Catalysed by isocitrate dehydrogenase: CRH09_06125.

## Reaction sequence 3
1. L-Glutamate => N-Acetyl-L-glutamate. Acetyl-CoA + L-Glutamate <=> CoA + N-Acetyl-L-glutamate (R00259, EC 2.3.1.1). Catalysed by amino-acid N-acetyltransferase: CRH09_25345; glutamate N-acetyltransferase / amino-acid N-acetyltransferase: CRH09_13620; N-acetylglutamate synthase: CRH09_37605.
2. N-Acetyl-L-glutamate => N-Acetyl-L-glutamate 5-phosphate. ATP + N-Acetyl-L-glutamate <=> ADP + N-Acetyl-L-glutamate 5-phosphate (R02649, EC 2.7.2.8). Catalysed by acetylglutamate kinase: argB (CRH09_13625).
3. N-Acetyl-L-glutamate 5-phosphate => N-Acetyl-L-glutamate 5-semialdehyde. N-Acetyl-L-glutamate 5-semialdehyde + Orthophosphate + NADP+ <=> N-Acetyl-L-glutamate 5-phosphate + NADPH + H+ (R03443, EC 1.2.1.38). Catalysed by N-acetyl-gamma-glutamyl-phosphate reductase: CRH09_13615.
4. N-Acetyl-L-glutamate 5-semialdehyde => N-Acetylornithine. N-Acetylornithine + 2-Oxoglutarate <=> N-Acetyl-L-glutamate 5-semialdehyde + L-Glutamate (R02283, EC 2.6.1.11). Catalysed by acetylornithine/N-succinyldiaminopimelate aminotransferase: CRH09_13630.
5. N-Acetylornithine => L-Ornithine. N-Acetylornithine + L-Glutamate <=> L-Ornithine + N-Acetyl-L-glutamate (R02282, EC 2.3.1.35). Catalysed by glutamate N-acetyltransferase / amino-acid N-acetyltransferase: CRH09_13620.

## Reaction sequence 4
1. 3-Methyl-2-oxobutanoic acid + Acetyl-CoA => alpha-Isopropylmalate. alpha-Isopropylmalate + CoA <=> Acetyl-CoA + 3-Methyl-2-oxobutanoic acid + H2O (R01213, EC 2.3.3.13). Catalysed by 2-isopropylmalate synthase: leuA (CRH09_02255).
2. alpha-Isopropylmalate => (2R,3S)-3-Isopropylmalate. alpha-Isopropylmalate <=> 2-Isopropylmaleate + H2O (R03968, EC 4.2.1.33). Catalysed by 3-isopropylmalate/(R)-2-methylmalate dehydratase large subunit: leuC (CRH09_28335); 3-isopropylmalate/(R)-2-methylmalate dehydratase small subunit: leuD (CRH09_28330). Then: (2R,3S)-3-Isopropylmalate <=> 2-Isopropylmaleate + H2O (R04001, EC 4.2.1.33). Catalysed by 3-isopropylmalate/(R)-2-methylmalate dehydratase large subunit: leuC; 3-isopropylmalate/(R)-2-methylmalate dehydratase small subunit: leuD.
3. (2R,3S)-3-Isopropylmalate => 4-Methyl-2-oxopentanoate. (2R,3S)-3-Isopropylmalate + NAD+ <=> (2S)-2-Isopropyl-3-oxosuccinate + NADH + H+ (R04426, EC 1.1.1.85). Catalysed by 3-isopropylmalate dehydrogenase: CRH09_13365, CRH09_28380. Then: 4-Methyl-2-oxopentanoate + CO2 <=> (2S)-2-Isopropyl-3-oxosuccinate (R01652). Non-enzymatic.

## Reaction sequence 5
1. L-Aspartate => 4-Phospho-L-aspartate. ATP + L-Aspartate <=> ADP + 4-Phospho-L-aspartate (R00480, EC 2.7.2.4). Catalysed by aspartate kinase: CRH09_02345.
2. 4-Phospho-L-aspartate => L-Aspartate 4-semialdehyde. L-Aspartate 4-semialdehyde + Orthophosphate + NADP+ <=> 4-Phospho-L-aspartate + NADPH + H+ (R02291, EC 1.2.1.11). Catalysed by aspartate-semialdehyde dehydrogenase: CRH09_02350.
3. L-Aspartate 4-semialdehyde => L-2,4-Diaminobutanoate. L-Glutamate + L-Aspartate 4-semialdehyde <=> 2-Oxoglutarate + L-2,4-Diaminobutanoate (R06977, EC 2.6.1.76). Catalysed by diaminobutyrate-2-oxoglutarate transaminase: ectB (CRH09_08820), CRH09_14440, ectB (CRH09_28090).
4. L-2,4-Diaminobutanoate => N(gamma)-Acetyldiaminobutyrate. L-2,4-Diaminobutanoate + Acetyl-CoA <=> N(gamma)-Acetyldiaminobutyrate + CoA (R06978, EC 2.3.1.178). Catalysed by L-2,4-diaminobutyric acid acetyltransferase: ectA (CRH09_08815), ectA (CRH09_28095).
5. N(gamma)-Acetyldiaminobutyrate => Ectoine. N(gamma)-Acetyldiaminobutyrate <=> H2O + Ectoine (R06979, EC 4.2.1.108). Catalysed by L-ectoine synthase: ectC (CRH09_28085).

## Reaction sequence 6 (genes listed for only part of it)
1. Pyruvate => (R)-2-Methylmalate. Reaction R07399. No gene is listed for this step.
2. (R)-2-Methylmalate => 2-Methylmaleate. (R)-2-Methylmalate <=> 2-Methylmaleate + H2O (R03896, EC 4.2.1.35). Catalysed by 3-isopropylmalate/(R)-2-methylmalate dehydratase large subunit: leuC; 3-isopropylmalate/(R)-2-methylmalate dehydratase small subunit: leuD.
3. 2-Methylmaleate => D-erythro-3-Methylmalate. 2-Methylmaleate + H2O <=> D-erythro-3-Methylmalate (R03898, EC 4.2.1.35). Catalysed by 3-isopropylmalate/(R)-2-methylmalate dehydratase large subunit: leuC; 3-isopropylmalate/(R)-2-methylmalate dehydratase small subunit: leuD.
4. D-erythro-3-Methylmalate => 2-Oxobutanoate. 2-Oxobutanoate + CO2 + NADH + H+ <=> D-erythro-3-Methylmalate + NAD+ (R00994, EC 1.1.1.85). Catalysed by 3-isopropylmalate dehydrogenase: CRH09_13365, CRH09_28380.

## Further reactions
  2-Oxoglutarate <=> L-Glutamate. L-Alanine + 2-Oxoglutarate <=> Pyruvate + L-Glutamate (R00258, EC 2.6.1.2). Catalysed by alanine-synthesizing transaminase: CRH09_38170.
  2-Oxoglutarate => Succinyl-CoA. 2 Reduced ferredoxin + Succinyl-CoA + CO2 + 2 H+ <=> 2 Oxidized ferredoxin + 2-Oxoglutarate + CoA (R01197, EC 1.2.7.11, 1.2.7.3). Catalysed by 2-oxoglutarate/2-oxoacid ferredoxin oxidoreductase subunit alpha: CRH09_22640; 2-oxoglutarate/2-oxoacid ferredoxin oxidoreductase subunit beta: CRH09_22635.
  2-Oxoglutarate => Succinyl-CoA. 2-Oxoglutarate + CoA + NAD+ <=> Succinyl-CoA + CO2 + NADH + H+ (R08549, EC 1.2.1.105). Catalysed by dihydrolipoyl dehydrogenase: lpdA (CRH09_11370), lpdA (CRH09_37415); multifunctional 2-oxoglutarate metabolism enzyme: kgd (CRH09_33095).
  2-Oxoadipate => Glutaryl-CoA. 2-Oxoadipate + CoA + NAD+ <=> Glutaryl-CoA + CO2 + NADH + H+ (R01933, EC 1.2.1.-). Catalysed by dihydrolipoyl dehydrogenase: lpdA.
  2-Oxoadipate <=> L-2-Aminoadipate. L-2-Aminoadipate + 2-Oxoglutarate <=> 2-Oxoadipate + L-Glutamate (R01939, EC 2.6.1.39). Catalysed by 2-aminoadipate transaminase: CRH09_06440.
  Pyruvate => Acetyl-CoA. Pyruvate + CoA + NAD+ <=> Acetyl-CoA + CO2 + NADH + H+ (R00209, EC 1.2.1.104). Catalysed by pyruvate dehydrogenase E1 component subunit alpha: pdhA (CRH09_11365); pyruvate dehydrogenase E1 component subunit beta: CRH09_11360; pyruvate dehydrogenase E1 component: aceE (CRH09_11650), CRH09_32000; dihydrolipoyl dehydrogenase: lpdA; pyruvate dehydrogenase E2 component (dihydrolipoyllysine-residue acetyltransferase): CRH09_11355, sucB (CRH09_12300).
  Pyruvate => Acetyl-CoA. 2 Reduced ferredoxin + Acetyl-CoA + CO2 + 2 H+ <=> 2 Oxidized ferredoxin + Pyruvate + CoA (R01196, EC 1.2.7.11). Catalysed by 2-oxoglutarate/2-oxoacid ferredoxin oxidoreductase subunit alpha: CRH09_22640; 2-oxoglutarate/2-oxoacid ferredoxin oxidoreductase subunit beta: CRH09_22635.
  3-Methyl-2-oxobutanoic acid => 2-Methylpropanoyl-CoA. 3-Methyl-2-oxobutanoic acid + CoA + NAD+ <=> 2-Methylpropanoyl-CoA + CO2 + NADH + H+ (R01210, EC 1.2.1.25). Catalysed by 2-oxoisovalerate dehydrogenase E1 component subunit alpha: pdhA (CRH09_06725); 2-oxoisovalerate dehydrogenase E1 component subunit beta: CRH09_06720; dihydrolipoyl dehydrogenase: lpdA; 2-oxoisovalerate dehydrogenase E2 component (dihydrolipoyl transacylase): CRH09_06715; 2-oxoisovalerate dehydrogenase E1 component: CRH09_22195.
  2-Oxobutanoate <=> (S)-2-Aminobutanoate. (S)-2-Aminobutanoate + 2-Oxoglutarate <=> 2-Oxobutanoate + L-Glutamate (R10991, EC 2.6.1.42). Catalysed by branched-chain amino acid aminotransferase: CRH09_12320.
  (S)-3-Methyl-2-oxopentanoic acid => (S)-2-Methylbutanoyl-CoA. (S)-3-Methyl-2-oxopentanoic acid + CoA + NAD+ <=> (S)-2-Methylbutanoyl-CoA + CO2 + NADH + H+ (R03171, EC 1.2.1.25). Catalysed by 2-oxoisovalerate dehydrogenase E1 component subunit alpha: pdhA; 2-oxoisovalerate dehydrogenase E1 component subunit beta: CRH09_06720; dihydrolipoyl dehydrogenase: lpdA; 2-oxoisovalerate dehydrogenase E2 component (dihydrolipoyl transacylase): CRH09_06715; 2-oxoisovalerate dehydrogenase E1 component: CRH09_22195.
  alpha-Isopropylmalate => (2R,3S)-3-Isopropylmalate. (2R,3S)-3-Isopropylmalate <=> alpha-Isopropylmalate (R10170, EC 4.2.1.33). Catalysed by 3-isopropylmalate/(R)-2-methylmalate dehydratase large subunit: leuC; 3-isopropylmalate/(R)-2-methylmalate dehydratase small subunit: leuD.
  (2R,3S)-3-Isopropylmalate => 4-Methyl-2-oxopentanoate. (2R,3S)-3-Isopropylmalate + NAD+ <=> 4-Methyl-2-oxopentanoate + CO2 + NADH + H+ (R10052, EC 1.1.1.85). Catalysed by 3-isopropylmalate dehydrogenase: CRH09_13365, CRH09_28380.
  4-Methyl-2-oxopentanoate <=> L-Leucine. L-Leucine + 2-Oxoglutarate <=> 4-Methyl-2-oxopentanoate + L-Glutamate (R01090, EC 2.6.1.42). Catalysed by branched-chain amino acid aminotransferase: CRH09_12320.
  4-Methyl-2-oxopentanoate => 3-Methylbutanoyl-CoA. 4-Methyl-2-oxopentanoate + CoA + NAD+ <=> 3-Methylbutanoyl-CoA + CO2 + NADH + H+ (R01651, EC 1.2.1.25). Catalysed by 2-oxoisovalerate dehydrogenase E1 component subunit alpha: pdhA; 2-oxoisovalerate dehydrogenase E1 component subunit beta: CRH09_06720; dihydrolipoyl dehydrogenase: lpdA; 2-oxoisovalerate dehydrogenase E2 component (dihydrolipoyl transacylase): CRH09_06715; 2-oxoisovalerate dehydrogenase E1 component: CRH09_22195.
  L-Alanine <=> Pyruvate. L-Alanine + Glyoxylate <=> Pyruvate + Glycine (R00369, EC 2.6.1.44, 2.6.1.-). Catalysed by alanine-glyoxylate transaminase / serine-glyoxylate transaminase / serine-pyruvate transaminase: CRH09_23565; 2-aminoadipate transaminase: CRH09_06440.
  2-(2'-Methylthio)ethylmalic acid <=> 3-(2'-Methylthio)ethylmalic acid (R08620, EC 4.2.1.170). Catalysed by 3-isopropylmalate/(R)-2-methylmalate dehydratase large subunit: leuC.
  Links 2-Oxo-5-methylthiopentanoic acid and Homomethionine. 2-Oxo-5-methylthiopentanoic acid + L-Amino acid <=> Homomethionine + 2-Oxo acid (R08622, EC 2.6.1.-). Catalysed by branched-chain amino acid aminotransferase: CRH09_12320.
  2-(3'-Methylthio)propylmalic acid <=> 3-(3'-Methylthio)propylmalic acid (R08624, EC 4.2.1.170). Catalysed by 3-isopropylmalate/(R)-2-methylmalate dehydratase large subunit: leuC.
  Links 2-Oxo-6-methylthiohexanoic acid and Dihomomethionine. 2-Oxo-6-methylthiohexanoic acid + L-Amino acid <=> Dihomomethionine + 2-Oxo acid (R08626, EC 2.6.1.-). Catalysed by branched-chain amino acid aminotransferase: CRH09_12320.
  2-(4'-Methylthio)butylmalic acid <=> 3-(4'-Methylthio)butylmalic acid (R08628, EC 4.2.1.170). Catalysed by 3-isopropylmalate/(R)-2-methylmalate dehydratase large subunit: leuC.
  2-(5'-Methylthio)pentylmalic acid <=> 3-(5'-Methylthio)pentylmalic acid (R08634, EC 4.2.1.170). Catalysed by 3-isopropylmalate/(R)-2-methylmalate dehydratase large subunit: leuC.
  2-(6'-Methylthio)hexylmalic acid <=> 3-(6'-Methylthio)hexylmalic acid (R08641, EC 4.2.1.170). Catalysed by 3-isopropylmalate/(R)-2-methylmalate dehydratase large subunit: leuC.
  2-(7'-Methylthio)heptylmalic acid <=> 3-(7'-Methylthio)heptylmalic acid (R08645, EC 4.2.1.170). Catalysed by 3-isopropylmalate/(R)-2-methylmalate dehydratase large subunit: leuC.

Name of this pathway: 2-Oxocarboxylic acid metabolism - Nocardia terpenica
KEGG pathway ntp01210
Class: Pathway map

2-Oxocarboxylic acids, also called 2-oxo acids and alpha-keto acids, are the most elementary set of metabolites that includes pyruvate (2-oxopropanoate), 2-oxobutanoate, oxaloacetate (2-oxosuccinate) and 2-oxoglutarate. This diagram illustrates the architecture of chain extension and modification reaction modules for 2-oxocarboxylic acids. The chain extension module RM001 is a tricarboxylic pathway where acetyl-CoA derived carbon is used to extend the chain length by one. The chain modification modules RM002 (including RM032) and RM033, together with a reductive amination step (RC00006 or RC00036), generate basic and branched-chain amino acids, respectively. The modification module RM030 is used in the biosynthesis of glucosinolates, a class of plant secondary metabolites, for conversion to oxime followed by addition of thio-glucose moiety. Furthermore, the chain extension from 2-oxoadipate to 2-oxosuberate is followed by coenzyme B biosynthesis in methonogenic archaea.

## Modules complete in this genome
  Valine/isoleucine biosynthesis, pyruvate => valine / 2-oxobutanoate => isoleucine (M00019)
  Ornithine biosynthesis, glutamate => ornithine (M00028)
  Ectoine biosynthesis, aspartate => ectoine (M00033)
  Citrate cycle, first carbon oxidation, oxaloacetate => 2-oxoglutarate (M00010)
  Citrate cycle, second carbon oxidation, 2-oxoglutarate => oxaloacetate (M00011)
  Leucine biosynthesis, 2-oxoisovalerate => 2-oxoisocaproate (M00432)
  Pyruvate oxidation, pyruvate => acetyl-CoA (M00307)

## Related pathways
  Citrate cycle (TCA cycle); Arginine biosynthesis; Alanine, aspartate and glutamate metabolism; Glycine, serine and threonine metabolism; Cysteine and methionine metabolism; Valine, leucine and isoleucine biosynthesis; Lysine biosynthesis; Lysine degradation; Pyruvate metabolism; Propanoate metabolism; Methane metabolism
